One subsystem of GCA_000156175.1 (dienerlab/2026_strain_course), a genome-scale metabolic model of an organism or community that the file does not name: 6 reactions and 5 genes.

1. hydrogen-carbonate:L-glutamine amido-ligase (ADP-forming, carbamate-phosphorylating), EC 6.3.5.5
   H2O + 2 ATP + L-Glutamine + H2CO3 → Phosphate + 2 H+ + 2 ADP + Carbamoylphosphate + L-Glutamate  (cytosol)
   Genes: GG692710_1_1164 and GG692710_1_1165
   KEGG R00575; MetaNetX MNXR96485

2. Acetyl-CoA:L-glutamate N-acetyltransferase, EC 2.3.1.1
   Acetyl-CoA + L-Glutamate → H+ + CoA + N-Acetyl-L-glutamate  (cytosol)
   Genes: GG692710_1_61
   KEGG R00259; MetaNetX MNXR95259

3. Carbamoyl-phosphate:L-ornithine carbamoyltransferase, EC 2.1.3.3
   Carbamoylphosphate + Ornithine → Phosphate + H+ + Citrulline  (cytosol)
   Genes: GG692710_1_150
   KEGG R01398; MetaNetX MNXR102137

4. L-Citrulline:L-aspartate ligase (AMP-forming), EC 6.3.4.5
   ATP + L-Aspartate + Citrulline → PPi + 2 H+ + AMP + L-Argininosuccinate  (cytosol)
   Genes: GG692710_1_60
   MetaNetX MNXR95949

5. 2-(Nomega-L-arginino)succinate arginine-lyase (fumarate-forming), EC 4.3.2.1
   L-Argininosuccinate ⇌ Fumarate + L-Arginine  (cytosol)
   Genes: GG692710_1_61
   MetaNetX MNXR95948

6. rxn07456, EC 6.3.5.5
   2 ATP + NH3 + H2CO3 → Phosphate + 2 H+ + 2 ADP + Carbamoylphosphate  (cytosol)
   Genes: GG692710_1_1164 and GG692710_1_1165
   KEGG R07641; MetaNetX MNXR96486

Genes: GG692710_1_61, GG692710_1_1164, GG692710_1_1165, GG692710_1_150, GG692710_1_60

Subsystem: L-arginine biosynthesis II (acetyl cycle)